bin39_SPAdes_re-assembly_contigs.fa_assembly.RAST.mdl (vicru93/Community-scale-metabolic-modelling-in-AD): Valine, leucine and isoleucine biosynthesis
Organism: an organism or community that the file does not name
12 reactions and 16 genes.
The model file names no subsystems; reactions are grouped by the subsystem or pathway that their identifiers have in BiGG, VMH, KEGG or MetaCyc, so a group may be only a fragment of its pathway.

1. 3-Isopropylmalate hydro-lyase, EC 4.2.1.33
   3-Isopropylmalate <=> H2O + 2-Isopropylmaleate  (cytosol)
   Genes: bin39_SPAdes_re-assembly_contigs.fa_assembly.RAST.CDS.1016_mRNA and bin39_SPAdes_re-assembly_contigs.fa_assembly.RAST.CDS.1017_mRNA and bin39_SPAdes_re-assembly_contigs.fa_assembly.RAST.CDS.1017 and bin39_SPAdes_re-assembly_contigs.fa_assembly.RAST.CDS.1016
   Rhea 10678; KEGG R04001; MetaNetX MNXR141683, MNXR100827

2. 2-Isopropylmalate hydro-lyase, EC 4.2.1.33
   2-Isopropylmalate <=> H2O + 2-Isopropylmaleate  (cytosol)
   Genes: (bin39_SPAdes_re-assembly_contigs.fa_assembly.RAST.CDS.1016_mRNA and bin39_SPAdes_re-assembly_contigs.fa_assembly.RAST.CDS.1016) or (bin39_SPAdes_re-assembly_contigs.fa_assembly.RAST.CDS.1017_mRNA and bin39_SPAdes_re-assembly_contigs.fa_assembly.RAST.CDS.1017)
   Rhea 16296; KEGG R03968; MetaNetX MNXR100826, MNXR132709

3. 3-Isopropylmalate:NAD+ oxidoreductase, EC 1.1.1.85
   NAD + 3-Isopropylmalate <=> NADH + H+ + 2-isopropyl-3-oxosuccinate  (cytosol)
   Genes: bin39_SPAdes_re-assembly_contigs.fa_assembly.RAST.CDS.570_mRNA and bin39_SPAdes_re-assembly_contigs.fa_assembly.RAST.CDS.570
   Rhea 10895; KEGG R04426; MetaNetX MNXR100878, MNXR142034

4. 2-Oxo-4-methyl-3-carboxypentanoate decarboxylation
   H+ + 2-isopropyl-3-oxosuccinate => CO2 + 4MOP  (cytosol)
   Rhea 25079, 25081; KEGG R01652; MetaNetX MNXR102180

5. (2R,3S)-3-methylmalate:NAD+ oxidoreductase, EC 1.1.1.85
   NADH + CO2 + 2-Oxobutyrate <=> NAD + D-erythro-3-Methylmalate  (cytosol)
   Genes: bin39_SPAdes_re-assembly_contigs.fa_assembly.RAST.CDS.570_mRNA and bin39_SPAdes_re-assembly_contigs.fa_assembly.RAST.CDS.570
   Rhea 32718; KEGG R00994; MetaNetX MNXR106779

6. (R)-2,3-Dihydroxy-3-methylbutanoate:NADP+ oxidoreductase (isomerizing), EC 1.1.1.86
   NADP + 2,3-Dihydroxy-isovalerate <=> NADPH + H+ + 2-Oxo-3-hydroxyisovalerate  (cytosol)
   Genes: bin39_SPAdes_re-assembly_contigs.fa_assembly.RAST.CDS.1629 and bin39_SPAdes_re-assembly_contigs.fa_assembly.RAST.CDS.1629_mRNA
   Rhea 31142; KEGG R04440; MetaNetX MNXR100904, MNXR134439

7. rxn05109, EC 2.3.1.182
   H2O + Pyruvate + Acetyl-CoA => CoA + H+ + D-Citramalate  (cytosol)
   Genes: bin39_SPAdes_re-assembly_contigs.fa_assembly.RAST.CDS.1015_mRNA and bin39_SPAdes_re-assembly_contigs.fa_assembly.RAST.CDS.1015 and bin39_SPAdes_re-assembly_contigs.fa_assembly.RAST.CDS.569 and bin39_SPAdes_re-assembly_contigs.fa_assembly.RAST.CDS.569_mRNA
   Rhea 19048; KEGG R07399; MetaNetX MNXR111048

8. (R)-2,3-Dihydroxy-3-methylbutanoate hydro-lyase, EC 4.2.1.9
   (2R)-2,3-dihydroxy-3-methylbutanoate => H2O + 3-Methyl-2-oxobutanoate  (cytosol)
   Genes: bin39_SPAdes_re-assembly_contigs.fa_assembly.RAST.CDS.1205 and bin39_SPAdes_re-assembly_contigs.fa_assembly.RAST.CDS.1205_mRNA
   Rhea 24812; KEGG R04441; MetaNetX MNXR97358

9. acetyl-CoA:3-methyl-2-oxobutanoate C-acetyltransferase (thioester-hydrolysing, carboxymethyl-forming), EC 4.1.3.12, 2.3.3.13
   H2O + Acetyl-CoA + 3-Methyl-2-oxobutanoate => CoA + H+ + 2-Isopropylmalate  (cytosol)
   Genes: bin39_SPAdes_re-assembly_contigs.fa_assembly.RAST.CDS.1628 and bin39_SPAdes_re-assembly_contigs.fa_assembly.RAST.CDS.1628_mRNA
   Rhea 21527, 21525; KEGG R01213; MetaNetX MNXR100879, MNXR132738

10. (S)-2-Aceto-2-hydroxybutanoate:NADP+ oxidoreductase (isomerizing), EC 1.1.1.86, 5.4.99.3
   2-Aceto-2-hydroxybutanoate => (R)-3-Hydroxy-3-methyl-2-oxopentanoate  (cytosol)
   Rhea 25407; KEGG R05069; MetaNetX MNXR100903, MNXR134507

11. (R)-2,3-Dihydroxy-3-methylpentanoate:NADP+ oxidoreductase (isomerizing), EC 1.1.1.86
   NADPH + H+ + (R)-3-Hydroxy-3-methyl-2-oxopentanoate => NADP + 2,3-Dihydroxy-3-methylvalerate  (cytosol)
   KEGG R05068; MetaNetX MNXR134506, MNXR100905

12. (R)-2,3-Dihydroxy-3-methylpentanoate hydro-lyase, EC 4.2.1.9
   2,3-Dihydroxy-3-methylvalerate => H2O + 3MOP  (cytosol)
   Genes: bin39_SPAdes_re-assembly_contigs.fa_assembly.RAST.CDS.1205 and bin39_SPAdes_re-assembly_contigs.fa_assembly.RAST.CDS.1205_mRNA
   Rhea 27697, 27695; KEGG R05070; MetaNetX MNXR97359, MNXR134508